One subsystem of Path2Models BMID000000140570, a genome-scale metabolic model of Sphingobium japonicum (strain NBRC 101211 / UT26S): 8 reactions and 14 genes.
The model assigns no subsystems; reactions are grouped by the KEGG pathway of their KEGG reaction, so a group may be only a fragment of its pathway. Arrows are two-way because the pipeline did not curate directions.

1. ATP:D-glucose 6-phosphotransferase, EC 2.7.1.1, 2.7.1.2
   H(+) + beta-D-glucose 6-phosphate(2-) + ADP <-> ATP + D-glucopyranose  (intracellular)
   Genes: SJA_C1_20880

2. 1D-myo-inositol-3-phosphate lyase (isomerizing), EC 5.5.1.4
   beta-D-glucose 6-phosphate(2-) <-> 1D-myo-inositol 3-phosphate(2-)  (intracellular)
   Genes: SJA_C1_11110 or MetaCyc_GHEL_1128_MONOMER

3. 1D-myo-Inositol 3-phosphate phosphohydrolase, EC 3.1.3.25
   H2O + 1D-myo-inositol 3-phosphate(2-) <-> myo-inositol + phosphate  (intracellular)
   Genes: SJA_C1_00830 or SJA_C1_13200 or MetaCyc_GHEL_89_MONOMER or MetaCyc_GHEL_1340_MONOMER or MetaCyc_GHEL_1678_MONOMER

4. dTDP-6-deoxy-L-talose:NADP+ 4-oxidoreductase, EC 1.1.1.133, 1.1.1.134
   H(+) + dTDP-4-dehydro-6-deoxy-L-mannose(2-) + NADPH <-> NADP(+) + dTDP-6-deoxy-beta-L-mannose  (intracellular)
   Genes: SJA_C2_00230 or MetaCyc_GHEL_3609_MONOMER

5. alpha-D-Glucose 1-phosphate 1,6-phosphomutase, EC 5.4.2.2, 5.4.2.5
   beta-D-glucose 6-phosphate(2-) <-> alpha-D-glucose 1-phosphate(2-)  (intracellular)
   Genes: SJA_C1_17850

6. dTTP:alpha-D-glucose-1-phosphate thymidylyltransferase, EC 2.7.7.24, 2.7.7.33
   H(+) + diphosphate(3-) + dTDP-alpha-D-glucose <-> H(+) + dTTP(3-) + alpha-D-glucose 1-phosphate(2-)  (intracellular)

7. dTDP-4-dehydro-6-deoxy-D-glucose 3,5-epimerase, EC 5.1.3.13
   dTDP-4-dehydro-6-deoxy-L-mannose(2-) <-> dTDP-4-dehydro-6-deoxy-alpha-D-glucose  (intracellular)

8. dTDPglucose 4,6-hydro-lyase, EC 4.2.1.46
   H2O + dTDP-4-dehydro-6-deoxy-alpha-D-glucose <-> dTDP-alpha-D-glucose  (intracellular)
   Genes: SJA_C1_11210 or MetaCyc_GHEL_1133_MONOMER or MetaCyc_GHEL_1138_MONOMER

Genes: SJA_C1_20880, SJA_C1_00830, SJA_C1_13200, MetaCyc_GHEL_89_MONOMER, MetaCyc_GHEL_1340_MONOMER, MetaCyc_GHEL_1678_MONOMER, SJA_C1_11110, MetaCyc_GHEL_1128_MONOMER, SJA_C2_00230, MetaCyc_GHEL_3609_MONOMER, SJA_C1_11210, MetaCyc_GHEL_1133_MONOMER, MetaCyc_GHEL_1138_MONOMER, SJA_C1_17850

Subsystem: Streptomycin biosynthesis